One subsystem of 374930.9 (emmamglass/PATHGENN), a genome-scale metabolic model of Haemophilus influenzae PittEE: 17 reactions and 16 genes.
The model file names no subsystems; reactions are grouped by the subsystem or pathway that their identifiers have in BiGG, VMH, KEGG or MetaCyc, so a group may be only a fragment of its pathway.
Gene identifiers with a prefix, such as rha:RHA1_ro06665, appear to be sequence matches in KEGG and can belong to other species.

1. Aminodeoxychorismate Synthase, EC 2.6.1.85
   Chorismate + L-Glutamine ⇌ ADC + L-Glutamate  (cytosol)
   Genes: rha:RHA1_ro06665 or hip:CGSHiEE_06190 or hip:CGSHiEE_06185

2. 7,8-dihydrofolate synthetase, EC 6.3.2.12, 6.3.2.17
   ATP + L-Glutamate + Dihydropteroate → ADP + Phosphate + H+ + Dihydrofolate  (cytosol)
   Genes: hif:HIBPF_06450

3. Aminodeoxychorismate Lyase, EC 4.1.3.38
   ADC → Pyruvate + H+ + ABEE  (cytosol)
   Genes: hip:CGSHiEE_06195

4. (2-amino-4-hydroxy-7,8-dihydropteridin-6-yl)methyl-diphosphate:4-aminobenzoate 2-amino-4-hydroxydihydropteridine-6-methenyltransferase, EC 2.5.1.15
   ABEE + 2-Amino-4-hydroxy-6-hydroxymethyl-7-8-dihydropteridinediphosphate → Dihydropteroate + PPi  (cytosol)
   Genes: hip:CGSHiEE_04925

5. 2-Amino-4-hydroxy-6-hydroxymethyl-7,8-dihydropteridine:4-, EC 2.5.1.15
   ABEE + 6-hydroxymethyl dihydropterin ⇌ H2O + Dihydropteroate  (cytosol)
   Genes: hip:CGSHiEE_04925

6. Gtp 8,9-Hydrolase, EC 3.5.4.16
   H2O + GTP → Formamidopyrimidine nucleoside triphosphate + H+  (cytosol)
   Genes: ruk:A4V00_00365 or hit:NTHI1683

7. Formamidopyrimidine Nucleoside Triphosphate Amidohydrolase, EC 3.5.4.16
   H2O + Formamidopyrimidine nucleoside triphosphate ⇌ 2,5-Diaminopyrimidine nucleoside triphosphate + Formate + H+  (cytosol)
   Genes: ruk:A4V00_00365 or hit:NTHI1683

8. 2,5-Diaminopyrimidine Nucleoside Triphosphate Mutase, EC 3.5.4.16
   2,5-Diaminopyrimidine nucleoside triphosphate ⇌ 2,5-Diamino-6-(5'-triphosphoryl-3',4'-trihydroxy-2'-oxopentyl)- amino-4-oxopyrimidine  (cytosol)
   Genes: ruk:A4V00_00365 or hit:NTHI1683

9. 2-Amino-4-Hydroxy-6-(Erythro-1,2,3-Trihydroxypropyl) Dihydropteridine Triphosphate Hydrolase, EC 3.5.4.16
   2,5-Diamino-6-(5'-triphosphoryl-3',4'-trihydroxy-2'-oxopentyl)- amino-4-oxopyrimidine → 7,8-Dihydroneopterin 3'-triphosphate + H2O  (cytosol)
   Genes: ruk:A4V00_00365 or hit:NTHI1683

10. 2-Amino-4-Hydroxy-6-(Erythro-1,2,3-Trihydroxypropyl) Dihydropteridine Triphosphate Lyase, EC 4.2.3.12
   7,8-Dihydroneopterin 3'-triphosphate ⇌ Triphosphate + 6-Pyruvoyltetrahydropterin  (cytosol)
   Genes: hip:CGSHiEE_06090

11. 7,8-Dihydroneopterin 3'-Triphosphate Acetaldehyde-Lyase (6-Carboxy-5,6,7,8-Tetrahydropterin And Triphosphate-Forming), EC 4.1.2.50
   H2O + 7,8-Dihydroneopterin 3'-triphosphate ⇌ 2-amino-4-oxo-3,4,5,6,7,8-hexahydropteridine-6-carboxylate + Acetaldehyde + H+ + Triphosphate  (cytosol)
   Genes: hip:CGSHiEE_06090

12. Dihydroneopterin triphosphate pyrophosphatase, EC 3.6.1.-, 3.6.1.67
   H2O + 7,8-Dihydroneopterin 3'-triphosphate → Dihydroneopterin phosphate + PPi + H+  (cytosol)
   Genes: hip:CGSHiEE_01475 or hiz:R2866_0256

13. 2-Amino-4-Hydroxy-6-(Erythro-1,2,3-Trihydroxypropyl) Dihydropteridine Triphosphate Phosphohydrolase (Alkaline Optimum), EC 3.1.3.1
   3 H2O + 7,8-Dihydroneopterin 3'-triphosphate → 3 Phosphate + 2 H+ + Dihydroneopterin  (cytosol)
   Genes: llm:llmg_1854

14. Dihydroneopterin Aldolase, EC 4.1.2.25
   Dihydroneopterin ⇌ Glycolaldehyde + 6-hydroxymethyl dihydropterin  (cytosol)
   Genes: hin:HI0265

15. 2-amino-4-hydroxy-6-hydroxymethyldihydropteridine diphosphokinase, EC 2.7.6.3
   ATP + 6-hydroxymethyl dihydropterin ⇌ AMP + 2 H+ + 2-Amino-4-hydroxy-6-hydroxymethyl-7-8-dihydropteridinediphosphate  (cytosol)
   Genes: hip:CGSHiEE_02975

16. 7-carboxy-7-carbaguanine:ammonia ligase (ADP-forming), EC 6.3.4.20
   2-amino-4-oxo-4,7-dihydro-3H-pyrrolo[2,3-d]pyrimidine-5-carboxylate + ATP + NH3 → 7-Cyano-7-deazaguanine + H2O + ADP + Phosphate + H+  (cytosol)
   Genes: hip:CGSHiEE_06085

17. Molybdenum Cofactor Biosynthesis Protein 1, EC 4.1.99.18
   H2O + GTP → 8-amino-2,12,12-trihydroxy-4,4a,5a,6,9,10,11,11a,12,12a-decahydro-[1,3,2]dioxaphosphinino[4',5':5,6]pyrano[3,2-g]pteridine 2-oxide + PPi + H+  (cytosol)
   Genes: hip:CGSHiEE_03680

Genes: rha:RHA1_ro06665, hip:CGSHiEE_06190, hip:CGSHiEE_06185, ruk:A4V00_00365, hit:NTHI1683, hin:HI0265, hip:CGSHiEE_06090, hip:CGSHiEE_04925, hip:CGSHiEE_06085, hip:CGSHiEE_03680, hip:CGSHiEE_01475, hiz:R2866_0256, hip:CGSHiEE_06195, hip:CGSHiEE_02975, hif:HIBPF_06450, llm:llmg_1854

Subsystem: Folate biosynthesis